EMBL GEMs Clostridium ventriculi 2789STDY5834858: Galactose metabolism
Organism: Clostridium ventriculi 2789STDY5834858
4 reactions and 5 genes.
The model file names no subsystems; reactions are grouped by the subsystem or pathway that their identifiers have in BiGG, VMH, KEGG or MetaCyc, so a group may be only a fragment of its pathway.

1. 6-phospho-beta-galactosidase (6PGALSZ)
   H2O + Lactose-6-phosphate -> D-Glucose + D-Galactose 6-phosphate  (cytosol)
   Genes: WP_055258088.1

2. Galactose-6-phosphate isomerase (GAL6PI)
   D-Galactose 6-phosphate <-> D-Tagatose 6-phosphate  (cytosol)
   Genes: WP_055258619.1 and WP_055258621.1

3. Galactose 1 phosphate uridylyltransferase (GALT), EC 2.7.7.64
   Alpha-D-Galactose 1-phosphate + H+ + UTP <-> Diphosphate + UDPgalactose  (cytosol)
   Genes: WP_055258416.1

4. Raffinose galactohydrolase (RAFGH), EC 3.2.1.22
   H2O + Raffinose -> D-Galactose + Sucrose  (cytosol)
   Genes: WP_055259824.1